Mergem of new_model translated to metanetx (mergem v1.1.0) (natJimenez/eukaryo_methods): Taurine and hypotaurine metabolism
Organism: an organism or community that the file does not name
3 reactions and 5 genes.
The model file names no subsystems; reactions are grouped by the subsystem or pathway that their identifiers have in BiGG, VMH, KEGG or MetaCyc, so a group may be only a fragment of its pathway.

1. 3-Sulfino-L-Alanine Carboxy-Lyase (MNXR94978)
   3-Sulfinoalanine + H+ → Hypotaurine + Co2  (cytosol)
   Genes: mgm:Mmc1_1171 or mpro:BJP34_25730

2. 3-Sulfo-L-Alanine Carboxy-Lyase (Taurine-Forming) (MNXR101032)
   L-Cysteate + H+ → Co2 + Taurine  (cytosol)
   Genes: mgm:Mmc1_1171 or mpro:BJP34_25730

3. (5-L-Glutamyl)-Peptide:Taurine 5-Glutamyltransferase (MNXR147394)
   Taurine + (5-L-Glutamyl)-Peptide ⇌ 5-Glutamyl-Taurine + Peptide  (cytosol)
   Genes: pcay:FRD00_03885 or gai:IMCC3135_03320 or aeh:Mlg_2514